Skeletal Muscle ['T3(81400)'] (ACabbia/tissueModels-distance): Galactose metabolism
Organism: an organism or community that the file does not name
3 reactions and 5 genes.
The model file names no subsystems; reactions are grouped by the subsystem or pathway that their identifiers have in BiGG, VMH, KEGG or MetaCyc, so a group may be only a fragment of its pathway.

1. D-Galactose:NADP+ 1-oxidoreductase, EC 1.1.1.21
   D-galactose + H+ + NADPH(4-) <-> galactitol + NADP(3-)  (cytoplasm)
   Genes: HGNC:380 or HGNC:381

2. UTP-glucose-1-phosphate uridylyltransferase
   alpha-D-glucose 1-phosphate(2-) + H+ + UTP(4-) <-> diphosphate(3-) + UDP-D-glucose(2-)  (cytoplasm)
   Genes: HGNC:12527 or HGNC:12527

3. b-galactosidase, extracellular, EC 3.2.1.108, 3.2.1.23
   H2O + lactose -> D-galactose + D-glucopyranose  (extracellular space)
   Genes: HGNC:4298 or HGNC:6530

Genes: HGNC:380, HGNC:381, HGNC:12527, HGNC:4298, HGNC:6530